One subsystem of iECB_1328 (pascalaldo/bigg_models_data), a genome-scale metabolic model of an organism or community that the file does not name: 54 reactions and 5 genes.

reaction | equation | compartment | EC | gene rule | PMID
O-acetyl-L-serine sulfhydrylase | O-Acetyl-L-serine + Thiosulfate -> Acetate + S-Sulfo-L-cysteine | cytosol | 2.5.1.47 | ECB_02321 | -
glutathione peroxidase | Hydrogen peroxide + 2 Reduced glutathione -> 2 H2O + Oxidized glutathione | cytosol | - | ECB_01679 | -
2-hydroxyhepta-2,4-diene-1,7-dioate isomerase | 2-Hydroxyhepta-2-4-dienedioate <-> 2-Oxohept-3-ene-1,7-dioate | cytosol | - | ECB_04230 | -
agmatine/putrescine antiporter (periplasm) | Agmatine [periplasm] + Putrescine [cytosol] <-> Putrescine [periplasm] + Agmatine [cytosol] | several | - | ECB_00537 | -
diguanylate cyclase | 2 GTP -> cdigmp + 2 Diphosphate | cytosol | - | ECB_01472 | -
fe[e] Exchange | Iron -> fe_e | extracellular space | - | - | -
Boundary reactions, extracellular space, leaves the system: Ferrioxamine-B-fe; 4-Hydroxyphenylacetate; 4-Aminobenzoate; cis-Aconitate; Ferrioxamine-B; tricarballylate; Trithionate; 4-Hydroxy-L-threonine; Ferrioxamine-E-fe; Ferrioxamine-E; 2-3-dihydroxybenzoylserine trimer; Tetrathionate; Salmochelin-S4; Oxaloacetate; Salmochelin-S2-Fe-III; L-Cystine; 2-3-dihydroxybenzoylserine trimer-Fe-III; 2-Deoxy-D-ribose; Salmochelin-S4-Fe-III; D-Glycerate-2-phosphate; Formamide; Membrane LPS mixture; Salmochelin-SX; 2-Aminoethylphosphonate; Isocitrate; Phosphoenolpyruvate; O-antigen-x20-core-oligosaccharide-lipid-A; residual-atoms-of-reaction-DMBZIDSYN; Undecaprenyl diphosphate galactose-rhamnose-mannose-abequose-acetyl; Salmochelin-S2; N-Ribosylnicotinamide; Aminoimidazole-riboside; 1-deoxy-D-xylulose; 3-Phospho-D-glycerate; Ferrioxamine-G-fe; Undecaprenyl diphosphate galactose-rhamnose-mannose-abequose; D-Tagatose; L-gulonate; Ferrioxamine-G; Diacetyl; cellobiose; (R,R)-2,3-Butanediol; 1,3-Propanediol; Ribitol; Benzoate; D-Arabitol; KO-KDO-LIPID A.
Boundary reactions, extracellular space, closed by default: Chitobiose.

Genes: ECB_02321, ECB_01679, ECB_04230, ECB_00537, ECB_01472

Subsystem: Exchange